Cardiolipin Biosynthesis CL(20:5(5Z,8Z,11Z,14Z,17Z)/16:0/22:5(7Z,10Z,13Z,16Z,19Z)/22:6(4Z,7Z,10Z,13Z,16Z,19Z)) (SMP0682308)

Organism: Rattus norvegicus
Category: Metabolite Pathway / Metabolic

Summary:
Cardiolipin (CL) is an important component of the inner mitochondrial membrane where it constitutes about 20% of the total lipid composition. It is essential for the optimal function of numerous enzymes that are involved in mitochondrial energy metabolism (Wikipedia). Cardiolipin biosynthesis occurs mainly in the mitochondria, but there also exists an alternative synthesis route for CDP-diacylglycerol that takes place in the endoplasmic reticulum. This second route may supplement this pathway. All membrane-localized enzymes are coloured dark green in the image. First, dihydroxyacetone phosphate (or glycerone phosphate) from glycolysis is used by the cytosolic enzyme glycerol-3-phosphate dehydrogenase [NAD(+)] to synthesize sn-glycerol 3-phosphate. Second, the mitochondrial outer membrane enzyme glycerol-3-phosphate acyltransferase esterifies an acyl-group to the sn-1 position of sn-glycerol 3-phosphate to form 1-acyl-sn-glycerol 3-phosphate (lysophosphatidic acid or LPA). Third, the enzyme 1-acyl-sn-glycerol-3-phosphate acyltransferase converts LPA into phosphatidic acid (PA or 1,2-diacyl-sn-glycerol 3-phosphate) by esterifying an acyl-group to the sn-2 position of the glycerol backbone. PA is then transferred to the inner mitochondrial membrane to continue cardiolipin synthesis. Fourth, magnesium-dependent phosphatidate cytidylyltransferase catalyzes the conversion of PA into CDP-diacylglycerol. Fifth, CDP-diacylglycerol--glycerol-3-phosphate 3-phosphatidyltransferase synthesizes phosphatidylglycerophosphate (PGP). Sixth, phosphatidylglycerophosphatase and protein-tyrosine phosphatase dephosphorylates PGP to form phosphatidylglycerol (PG). Last, cardiolipin synthase catalyzes the synthesis of cardiolipin by transferring a phosphatidyl group from a second CDP-diacylglycerol to PG. It requires a divalent metal cation cofactor.

References:
PMID 15057822, PMID 22673903, PMID 15489334, PMID 15632090